1262897.0 (lanl/friendlyNets): Pentose phosphate pathway
Organism: Faecalibacterium sp. CAG:74
13 reactions and 16 genes.
The model file names no subsystems; reactions are grouped by the subsystem or pathway that their identifiers have in BiGG, VMH, KEGG or MetaCyc, so a group may be only a fragment of its pathway.

reaction | equation | compartment | EC | gene rule | PMID
ATP:D-ribose 5-phosphotransferase | ATP + D-Ribose -> ADP + H+ + ribose-5-phosphate | cytosol | 2.7.1.15 | CDE47449.1 | -
D-ribose-5-phosphate aldose-ketose-isomerase | ribose-5-phosphate <-> D-Ribulose5-phosphate | cytosol | 5.3.1.6 | CDE50340.1 | -
D-Ribulose-5-phosphate 3-epimerase | D-Ribulose5-phosphate <-> D-Xylulose5-phosphate | cytosol | 5.1.3.1 | CDE50111.1 | -
Sedoheptulose-7-phosphate:D-glyceraldehyde-3-phosphate glycolaldehyde transferase | Sedoheptulose7-phosphate + Glyceraldehyde3-phosphate <-> ribose-5-phosphate + D-Xylulose5-phosphate | cytosol | 2.2.1.1 | CDE47392.1 or CDE49297.1 or CDE47391.1 or CDE49295.1 | -
ATP:D-ribose-5-phosphate diphosphotransferase | ATP + ribose-5-phosphate <-> AMP + H+ + PRPP | cytosol | 2.7.6.1 | CDE51134.1 | -
D-Ribose 1,5-phosphomutase | Ribose 1-phosphate <-> ribose-5-phosphate | cytosol | 5.4.2.2, 5.4.2.7 | CDE48596.1 | -
ATP:2-dehydro-3-deoxy-D-gluconate 6-phosphotransferase | ATP + 2-keto-3-deoxygluconate -> ADP + H+ + 2-Keto-3-deoxy-6-phosphogluconate | cytosol | 2.7.1.178, 2.7.1.45 | CDE51205.1 or CDE52019.1 | -
2-dehydro-3-deoxy-D-gluconate-6-phosphate D-glyceraldehyde-3-phosphate-lyase | 2-Keto-3-deoxy-6-phosphogluconate <-> Pyruvate + Glyceraldehyde3-phosphate | cytosol | 4.1.2.-, 4.1.2.14 | CDE52020.1 | -
2-deoxy-D-ribose-5-phosphate acetaldehyde-lyase (D-glyceraldehyde-3-phosphate-forming) | deoxyribose-5-phosphate <-> Acetaldehyde + Glyceraldehyde3-phosphate | cytosol | 4.1.2.4 | CDE51546.1 | -
2-Deoxy-D-ribose 1-phosphate 1,5-phosphomutase | deoxyribose-1-phosphate <-> deoxyribose-5-phosphate | cytosol | 5.4.2.7 | CDE48596.1 | -
Deoxyribokinase | ADP + H+ + deoxyribose-5-phosphate <-> Thyminose + ATP | cytosol | 2.7.1.15 | CDE47449.1 | -
ATP:D-Gluconate 6-phosphotransferase | GLCN + ATP -> 6-Phospho-D-gluconate + ADP + H+ | cytosol | 2.7.1.12 | CDE46449.1 or CDE49992.1 or CDE49994.1 | -
sedoheptulose-7-phosphate:D-glyceraldehyde-3-phosphate glyceronetransferase | D-fructose-6-phosphate + D-Erythrose4-phosphate -> Glyceraldehyde3-phosphate + Sedoheptulose7-phosphate | cytosol | 2.2.1.2 | - | -